One subsystem of Parabacteroides_sp__ASF519_SEED_model (gregmedlock/bagm), a genome-scale metabolic model of Parabacteroides sp. ASF519: 18 reactions and 13 genes.
The model file names no subsystems; reactions are grouped by the subsystem or pathway that their identifiers have in BiGG, VMH, KEGG or MetaCyc, so a group may be only a fragment of its pathway.

1. phosphoenolpyruvate D arabinose 5 phosphate C 1 carboxyvinyltransferase phosphate hydrolysing 2 carboxy 2 oxoethyl forming, EC 2.5.1.55, 4.1.2.16
   H2O + Phosphoenolpyruvate + D-Arabinose5-phosphate → Phosphate + 3-Deoxy-D-manno-octulosonate8-phosphate  (cytosol_0)
   Genes: fig|1235803.3.peg.75

2. 3-Deoxy-D-manno-octulosonate-8-phosphate 8-phosphohydrolase, EC 3.1.3.45
   H2O + 3-Deoxy-D-manno-octulosonate8-phosphate → Phosphate + KDO  (cytosol_0)
   Genes: fig|1235803.3.peg.405

3. CTP:3-deoxy-D-manno-octulosonate cytidylyltransferase, EC 2.7.7.38
   CTP + KDO → PPi + H+ + CMP-KDO  (cytosol_0)
   Genes: fig|1235803.3.peg.4487 or fig|1235803.3.peg.496 or fig|1235803.3.peg.3715

4. CMP 3 deoxy D manno oct 2 ulosonate KDO lipid IVA 3 deoxy D manno oct 2 ulosonate transferase, EC 2.4.99.13
   CMP-KDO + KDO-lipid IV(A) → kdo2-lipid iva + H+ + CMP  (cytosol_0)
   Genes: unknown gene

5. Endotoxin Synthesis (lauroyl transferase), EC 2.3.1.-, 2.3.1.241
   kdo2-lipid iva + Dodecanoyl-ACP → Lauroyl-KDO2-lipid IV(A) + ACP  (cytosol_0)
   Genes: fig|1235803.3.peg.894

6. Endotoxin Synthesis (myristoyl transferase), EC 2.3.1.-
   Myristoyl-ACP + Lauroyl-KDO2-lipid IV(A) → kdo2-lipid a + ACP  (cytosol_0)
   Genes: unknown gene

7. CMP 3 deoxy D manno oct 2 ulosonate lipid IVA 3 deoxy D manno oct 2 ulosonate transferase, EC 2.4.99.12
   Lipid IV(A) + CMP-KDO → CMP + KDO-lipid IV(A) + H+  (cytosol_0)
   Genes: unknown gene

8. 3 Hydroxytetradecanoly acyl carrier protein UDP N acetyl glucosamine 3 O 3 hydroxytetradecanoyltransferase, EC 2.3.1.129
   UDP-N-acetylglucosamine + H+ + HMA → UDP-3-O-(beta-hydroxymyristoyl)-N-acetylglucosamine + ACP  (cytosol_0)
   Genes: fig|1235803.3.peg.794 or fig|1235803.3.peg.726

9. UDP 3 O 3R 3 hydroxymyristoyl N acetylglucosamine amidohydrolase, EC 3.5.1.108
   H2O + UDP-3-O-(beta-hydroxymyristoyl)-N-acetylglucosamine ⇌ Acetate + UDP-3-O-(beta-hydroxymyristoyl)-D-glucosamine  (cytosol_0)
   Genes: fig|1235803.3.peg.793

10. 3R 3 hydroxymyristoyl acyl carrier protein UDP 3 O 3R 3 hydroxymyristoyl alpha D glucosamine N acetyltransferase, EC 2.3.1.191
   UDP-3-O-(beta-hydroxymyristoyl)-D-glucosamine + HMA → UDP-2,3-bis(3-hydroxytetradecanoyl)glucosamine + ACP  (cytosol_0)
   Genes: fig|1235803.3.peg.792

11. UDP 2 3 bis3 hydroxytetradecanoylglucosamine 2 3 bis 3 hydroxytetradecanoyl alpha D glucosaminyl 1 phosphate 2 3 bis3 hydroxytetradecanoyl glucosaminyltransferase, EC 2.4.1.182
   UDP-2,3-bis(3-hydroxytetradecanoyl)glucosamine + Lipid X ⇌ UDP + Lipid A disaccharide  (cytosol_0)
   Genes: fig|1235803.3.peg.1362

12. ATP 2 3 2 3 tetrakis3 hydroxytetradecanoyl D glucosaminyl beta D 1 6 glucosaminyl alpha phosphate 4 O phosphotransferase, EC 2.7.1.130
   ATP + Lipid A disaccharide ⇌ ADP + H+ + Lipid IV(A)  (cytosol_0)
   Genes: fig|1235803.3.peg.742

13. UDP 2 3 bis3R 3 hydroxymyristoyl alpha D glucosamine 2 3 bis3R 3 hydroxymyristoyl beta D glucosaminyl 1 phosphate phosphohydrolase, EC 3.6.1.54
   H2O + UDP-2,3-bis(3-hydroxytetradecanoyl)glucosamine → 2 H+ + UMP + Lipid X  (cytosol_0)
   Genes: fig|1235803.3.peg.1499

14. D glycero beta D manno heptose 7 phosphate aldose ketose isomerase, EC 5.3.1.28
   Sedoheptulose7-phosphate → D-Glycero-D-manno-heptose7-phosphate  (cytosol_0)
   Genes: unknown gene

15. ATP D glycero beta D manno heptose 7 phosphate 1 phosphotransferase, EC 2.7.1.167
   D-Glycero-D-manno-heptose7-phosphate + ATP → D-Glycero-D-manno-heptose1-7-bisphosphate + H+ + ADP  (cytosol_0)
   Genes: unknown gene

16. D glycero beta D manno heptose 1 7 bisphosphate 7 phosphohydrolase, EC 3.1.3.82
   D-Glycero-D-manno-heptose1-7-bisphosphate + H2O → Phosphate + D-Glycero-D-manno-heptose1-phosphate  (cytosol_0)
   Genes: unknown gene

17. ATP D glycero beta D manno heptose 1 phosphate adenylyltransferase, EC 2.7.7.70
   ATP + D-Glycero-D-manno-heptose1-phosphate → ADP-D-glycero-D-manno-heptose + PPi  (cytosol_0)
   Genes: unknown gene

18. ADP-D-glycero-D-manno-heptose 6-epimerase, EC 5.1.3.20
   ADP-D-glycero-D-manno-heptose → ADP-L-glycero-D-manno-heptose  (cytosol_0)
   Genes: unknown gene

Genes: fig|1235803.3.peg.742, fig|1235803.3.peg.75, fig|1235803.3.peg.405, fig|1235803.3.peg.1362, fig|1235803.3.peg.792, fig|1235803.3.peg.793, fig|1235803.3.peg.4487, fig|1235803.3.peg.496, fig|1235803.3.peg.3715, fig|1235803.3.peg.894, fig|1235803.3.peg.794, fig|1235803.3.peg.726, fig|1235803.3.peg.1499

Subsystem: Lipopolysaccharide biosynthesis